A KEGG organism pathway
Organism: Janibacter indicus (Prokaryotes > Bacteria > Actinomycetota > Janibacter)
The steps and any description are KEGG's general ones. This genome's genes are matched to them by orthology.

Reaction sequence 1
(1) beta-D-Glucose 6-phosphate => D-Glucono-1,5-lactone 6-phosphate. beta-D-Glucose 6-phosphate + NADP+ <=> D-Glucono-1,5-lactone 6-phosphate + NADPH + H+ (R02736, EC 1.1.1.363, 1.1.1.49). Catalysed by glucose-6-phosphate 1-dehydrogenase: ASJ30_08275. Alternatively: beta-D-Glucose 6-phosphate + NAD+ <=> D-Glucono-1,5-lactone 6-phosphate + NADH + H+ (R10907, EC 1.1.1.363). Catalysed by glucose-6-phosphate 1-dehydrogenase: ASJ30_08275.
(2) D-Glucono-1,5-lactone 6-phosphate => 6-Phospho-D-gluconate. D-Glucono-1,5-lactone 6-phosphate + H2O <=> 6-Phospho-D-gluconate (R02035, EC 3.1.1.31). Catalysed by 6-phosphogluconolactonase: ASJ30_08285.
(3) 6-Phospho-D-gluconate => D-Ribulose 5-phosphate. 6-Phospho-D-gluconate + NADP+ <=> D-Ribulose 5-phosphate + CO2 + NADPH + H+ (R01528, EC 1.1.1.44). Catalysed by 6-phosphogluconate dehydrogenase: ASJ30_00015. Alternatively: 6-Phospho-D-gluconate + NAD+ <=> D-Ribulose 5-phosphate + CO2 + NADH + H+ (R10221, EC 1.1.1.343). Catalysed by 6-phosphogluconate dehydrogenase: ASJ30_00015.
(4) D-Ribulose 5-phosphate <=> D-Xylulose 5-phosphate (R01529, EC 5.1.3.1). Catalysed by ribulose-phosphate 3-epimerase: ASJ30_08640.
(5) From the product of step 3: D-Ribulose 5-phosphate <=> D-Ribose 5-phosphate. D-Ribose 5-phosphate <=> D-Ribulose 5-phosphate (R01056, EC 5.3.1.6). Catalysed by ribose 5-phosphate isomerase B: ASJ30_10430.
(6) D-Ribose 5-phosphate + D-Xylulose 5-phosphate <=> Sedoheptulose 7-phosphate + D-Glyceraldehyde 3-phosphate. Sedoheptulose 7-phosphate + D-Glyceraldehyde 3-phosphate <=> D-Ribose 5-phosphate + D-Xylulose 5-phosphate (R01641, EC 2.2.1.1). Catalysed by transketolase: ASJ30_08260.
(7) Sedoheptulose 7-phosphate + D-Glyceraldehyde 3-phosphate <=> D-Erythrose 4-phosphate + D-Fructose 6-phosphate (R08575, EC 2.2.1.2). Catalysed by transaldolase: ASJ30_08265.
(8) D-Erythrose 4-phosphate + D-Xylulose 5-phosphate <=> D-Fructose 6-phosphate + D-Glyceraldehyde 3-phosphate. D-Fructose 6-phosphate + D-Glyceraldehyde 3-phosphate <=> D-Erythrose 4-phosphate + D-Xylulose 5-phosphate (R01067, EC 2.2.1.1). Catalysed by transketolase: ASJ30_08260.
(9) D-Fructose 6-phosphate <=> alpha-D-Glucose 6-phosphate. alpha-D-Glucose 6-phosphate <=> D-Fructose 6-phosphate (R13199, EC 5.3.1.9). Catalysed by glucose-6-phosphate isomerase: ASJ30_08270; glucose/mannose-6-phosphate isomerase: ASJ30_11140.
(10) alpha-D-Glucose 6-phosphate <=> beta-D-Glucose 6-phosphate (R02739, EC 5.3.1.9). Catalysed by glucose-6-phosphate isomerase: ASJ30_08270; glucose/mannose-6-phosphate isomerase: ASJ30_11140.

Reaction sequence 2
(1) Acetyl-CoA + Oxaloacetate <=> Citrate. Citrate + CoA <=> Acetyl-CoA + H2O + Oxaloacetate (R00351, EC 2.3.3.1). Catalysed by citrate synthase: ASJ30_01985, ASJ30_03445.
(2) Citrate => Isocitrate. Citrate <=> cis-Aconitate + H2O (R01325, EC 4.2.1.3). Catalysed by aconitate hydratase: acnA (ASJ30_06870). Then: Isocitrate <=> cis-Aconitate + H2O (R01900, EC 4.2.1.3). Catalysed by aconitate hydratase: acnA. Alternatively: Citrate <=> Isocitrate (R01324, EC 4.2.1.3). Catalysed by aconitate hydratase: acnA.
(3) Isocitrate => 2-Oxoglutarate. Isocitrate + NADP+ <=> Oxalosuccinate + NADPH + H+ (R01899, EC 1.1.1.42). Catalysed by isocitrate dehydrogenase: ASJ30_11665. Then: Oxalosuccinate <=> 2-Oxoglutarate + CO2 (R00268, EC 1.1.1.42). Catalysed by isocitrate dehydrogenase: ASJ30_11665. Alternatively: Isocitrate + NADP+ <=> 2-Oxoglutarate + CO2 + NADPH + H+ (R00267, EC 1.1.1.42). Catalysed by isocitrate dehydrogenase: ASJ30_11665.
(4) 2-Oxoglutarate + Enzyme N6-(lipoyl)lysine => [Dihydrolipoyllysine-residue succinyltransferase] S-succinyldihydrolipoyllysine. 2-Oxoglutarate + Thiamin diphosphate <=> 3-Carboxy-1-hydroxypropyl-ThPP + CO2 (R00621, EC 1.2.4.2). Catalysed by multifunctional 2-oxoglutarate metabolism enzyme: kgd (ASJ30_04120). Then: 3-Carboxy-1-hydroxypropyl-ThPP + Enzyme N6-(lipoyl)lysine <=> [Dihydrolipoyllysine-residue succinyltransferase] S-succinyldihydrolipoyllysine + Thiamin diphosphate (R03316, EC 1.2.4.2). Catalysed by multifunctional 2-oxoglutarate metabolism enzyme: kgd. Alternatively: 2-Oxoglutarate + Enzyme N6-(lipoyl)lysine <=> [Dihydrolipoyllysine-residue succinyltransferase] S-succinyldihydrolipoyllysine + CO2 (R01700, EC 1.2.4.2). Catalysed by multifunctional 2-oxoglutarate metabolism enzyme: kgd.
(5) [Dihydrolipoyllysine-residue succinyltransferase] S-succinyldihydrolipoyllysine => Succinyl-CoA + Enzyme N6-(dihydrolipoyl)lysine. Succinyl-CoA + Enzyme N6-(dihydrolipoyl)lysine <=> CoA + [Dihydrolipoyllysine-residue succinyltransferase] S-succinyldihydrolipoyllysine (R02570, EC 2.3.1.61). Catalysed by multifunctional 2-oxoglutarate metabolism enzyme: kgd.
(6) Enzyme N6-(dihydrolipoyl)lysine => Enzyme N6-(lipoyl)lysine. Enzyme N6-(dihydrolipoyl)lysine + NAD+ <=> Enzyme N6-(lipoyl)lysine + NADH + H+ (R07618, EC 1.8.1.4). Catalysed by dihydrolipoyl dehydrogenase: ASJ30_06425, ASJ30_10210.
- Alternative to steps 4-5: 2-Oxoglutarate <=> Succinyl-CoA. 2 Reduced ferredoxin + Succinyl-CoA + CO2 + 2 H+ <=> 2 Oxidized ferredoxin + 2-Oxoglutarate + CoA (R01197, EC 1.2.7.11, 1.2.7.3). Catalysed by 2-oxoglutarate/2-oxoacid ferredoxin oxidoreductase subunit alpha: ASJ30_02410; 2-oxoglutarate/2-oxoacid ferredoxin oxidoreductase subunit beta: ASJ30_02405.
(7) Succinyl-CoA <=> Succinate. ATP + Succinate + CoA <=> ADP + Orthophosphate + Succinyl-CoA (R00405, EC 6.2.1.5). Catalysed by succinyl-CoA synthetase alpha subunit: ASJ30_11770; succinyl-CoA synthetase beta subunit: ASJ30_11775. Alternatively: Succinyl-CoA + Acetate <=> Acetyl-CoA + Succinate (R10343, EC 2.8.3.18). Catalysed by succinyl-CoA:acetate CoA-transferase: ASJ30_06335.
(8) Succinate <=> Fumarate. Quinone + Succinate <=> Hydroquinone + Fumarate (R02164, EC 1.3.5.1). Catalysed by succinate dehydrogenase flavoprotein subunit: sdhA (ASJ30_12420); succinate dehydrogenase iron-sulfur subunit: ASJ30_12415; succinate dehydrogenase cytochrome b subunit: ASJ30_12425.
(9) Fumarate <=> (S)-Malate. (S)-Malate <=> Fumarate + H2O (R01082, EC 4.2.1.2). Catalysed by fumarate hydratase, class II: fumC (ASJ30_15025).
(10) (S)-Malate <=> Oxaloacetate. (S)-Malate + NAD+ <=> Oxaloacetate + NADH + H+ (R00342, EC 1.1.1.37). Catalysed by malate dehydrogenase: ASJ30_11695.

Reaction sequence 3
(1) Glycerone phosphate <=> D-Glyceraldehyde 3-phosphate. D-Glyceraldehyde 3-phosphate <=> Glycerone phosphate (R01015, EC 5.3.1.1). Catalysed by triosephosphate isomerase (TIM): ASJ30_08300.
(2) D-Glyceraldehyde 3-phosphate <=> 3-Phospho-D-glyceroyl phosphate. D-Glyceraldehyde 3-phosphate + Orthophosphate + NAD+ <=> 3-Phospho-D-glyceroyl phosphate + NADH + H+ (R01061, EC 1.2.1.12). Catalysed by glyceraldehyde 3-phosphate dehydrogenase (phosphorylating): ASJ30_08310, ASJ30_14810.
(3) 3-Phospho-D-glyceroyl phosphate <=> 3-Phospho-D-glycerate. ATP + 3-Phospho-D-glycerate <=> ADP + 3-Phospho-D-glyceroyl phosphate (R01512, EC 2.7.2.3). Catalysed by phosphoglycerate kinase: pgk (ASJ30_08305).
(4) 3-Phospho-D-glycerate <=> 2-Phospho-D-glycerate. 2-Phospho-D-glycerate <=> 3-Phospho-D-glycerate (R01518, EC 5.4.2.11). Catalysed by 2,3-bisphosphoglycerate-dependent phosphoglycerate mutase: ASJ30_01565; 2,3-bisphosphoglycerate-dependent phosphoglycerate mutase: ASJ30_05405.
(5) 2-Phospho-D-glycerate <=> Phosphoenolpyruvate. 2-Phospho-D-glycerate <=> Phosphoenolpyruvate + H2O (R00658, EC 4.2.1.11). Catalysed by enolase 1/2/3: eno (ASJ30_12220).
(6) Phosphoenolpyruvate => Pyruvate. ATP + Pyruvate <=> ADP + Phosphoenolpyruvate (R00200, EC 2.7.1.40). Catalysed by pyruvate kinase: ASJ30_08545.

Reaction sequence 4
(1) Glycine + Lipoylprotein <=> [Protein]-S8-aminomethyldihydrolipoyllysine + CO2 (R03425, EC 1.4.4.2). Catalysed by glycine cleavage system P protein (glycine dehydrogenase): ASJ30_07520.
(2) [Protein]-S8-aminomethyldihydrolipoyllysine + Tetrahydrofolate <=> Dihydrolipoylprotein + 5,10-Methylenetetrahydrofolate + Ammonia (R04125, EC 2.1.2.10). Catalysed by glycine cleavage system T protein (aminomethyltransferase): ASJ30_06435.
(3) Dihydrolipoylprotein => Lipoylprotein. Dihydrolipoylprotein + NAD+ <=> Lipoylprotein + NADH + H+ (R03815, EC 1.8.1.4). Catalysed by dihydrolipoyl dehydrogenase: ASJ30_06425, ASJ30_10210.
(4) From the substrate of step 2: Glycine + Tetrahydrofolate => Ammonia + 5,10-Methylenetetrahydrofolate. Glycine + Tetrahydrofolate + NAD+ <=> 5,10-Methylenetetrahydrofolate + Ammonia + CO2 + NADH + H+ (R01221, EC 1.4.1.27). Catalysed by glycine cleavage system P protein (glycine dehydrogenase): ASJ30_07520; dihydrolipoyl dehydrogenase: ASJ30_06425, ASJ30_10210; glycine cleavage system T protein (aminomethyltransferase): ASJ30_06435; glycine cleavage system H protein: ASJ30_07495.

Reaction sequence 5
(1) 3-Phospho-D-glycerate => 3-Phosphonooxypyruvate. 3-Phospho-D-glycerate + NAD+ <=> 3-Phosphonooxypyruvate + NADH + H+ (R01513, EC 1.1.1.95). Catalysed by D-3-phosphoglycerate dehydrogenase / 2-oxoglutarate reductase: ASJ30_11985.
(2) 3-Phosphonooxypyruvate => O-Phospho-L-serine. O-Phospho-L-serine + 2-Oxoglutarate <=> 3-Phosphonooxypyruvate + L-Glutamate (R04173, EC 2.6.1.52). Catalysed by phosphoserine aminotransferase: ASJ30_01975.
(3) O-Phospho-L-serine => L-Serine. O-Phospho-L-serine + H2O <=> L-Serine + Orthophosphate (R00582, EC 3.1.3.3). Catalysed by phosphoserine phosphatase: ASJ30_08125.

Reaction sequence 6
(1) Propanoyl-CoA => (S)-Methylmalonyl-CoA. ATP + Propanoyl-CoA + HCO3- <=> ADP + Orthophosphate + (S)-Methylmalonyl-CoA (R01859, EC 6.4.1.3). Catalysed by propionyl-CoA carboxylase beta subunit: ASJ30_11395; acetyl-CoA/propionyl-CoA/long-chain acyl-CoA carboxylase, biotin carboxylase, biotin carboxyl carrier protein: ASJ30_11460; acetyl-CoA/propionyl-CoA carboxylase carboxyl transferase subunit: ASJ30_09335; propionyl-CoA/long-chain acyl-CoA carboxylase carboxyl transferase subunit: ASJ30_11320.
(2) (S)-Methylmalonyl-CoA => (R)-Methylmalonyl-CoA. (R)-Methylmalonyl-CoA <=> (S)-Methylmalonyl-CoA (R02765, EC 5.1.99.1). Catalysed by methylmalonyl-CoA/ethylmalonyl-CoA epimerase: ASJ30_04340.
(3) (R)-Methylmalonyl-CoA <=> Succinyl-CoA (R00833, EC 5.4.99.2). Catalysed by methylmalonyl-CoA mutase: ASJ30_02935, ASJ30_02940.

Reaction sequence 7
(1) L-Serine => O-Acetyl-L-serine. L-Serine + Acetyl-CoA <=> O-Acetyl-L-serine + CoA (R00586, EC 2.3.1.30). Catalysed by serine O-acetyltransferase: ASJ30_13865.
(2) O-Acetyl-L-serine + Hydrogen sulfide => L-Cysteine. O-Acetyl-L-serine + Hydrogen sulfide <=> L-Cysteine + Acetate (R00897, EC 2.5.1.47). Catalysed by cysteine synthase: ASJ30_13870.

Reaction sequence 8 (genes listed for only part of it)
(1) CO2 + D-Ribulose 1,5-bisphosphate => 3-Phospho-D-glycerate. Reaction R00024. No gene is listed for this step.
(2) 3-Phospho-D-glycerate <=> 3-Phospho-D-glyceroyl phosphate. Reaction R01512 (pgk), as in step 3 of reaction sequence 3.
(3) 3-Phospho-D-glyceroyl phosphate <=> D-Glyceraldehyde 3-phosphate. Reaction R01061 (ASJ30_08310, ASJ30_14810), as in step 2 of reaction sequence 3.
(4) D-Glyceraldehyde 3-phosphate <=> Glycerone phosphate. Reaction R01015 (ASJ30_08300), as in step 1 of reaction sequence 3.
(5) D-Glyceraldehyde 3-phosphate + Glycerone phosphate <=> D-Fructose 1,6-bisphosphate. D-Fructose 1,6-bisphosphate <=> Glycerone phosphate + D-Glyceraldehyde 3-phosphate (R01068, EC 4.1.2.13). Catalysed by fructose-bisphosphate aldolase, class II: ASJ30_01030.
(6) D-Fructose 1,6-bisphosphate => D-Fructose 6-phosphate. D-Fructose 1,6-bisphosphate + H2O <=> D-Fructose 6-phosphate + Orthophosphate (R00762, EC 3.1.3.11). Catalysed by fructose-1,6-bisphosphatase II: ASJ30_03070.
(7) D-Fructose 6-phosphate + D-Glyceraldehyde 3-phosphate <=> D-Erythrose 4-phosphate + D-Xylulose 5-phosphate. Reaction R01067 (ASJ30_08260), as in step 8 of reaction sequence 1.
(8) D-Erythrose 4-phosphate + Glycerone phosphate => Sedoheptulose 1,7-bisphosphate. Sedoheptulose 1,7-bisphosphate <=> Glycerone phosphate + D-Erythrose 4-phosphate (R01829, EC 4.1.2.13). Catalysed by fructose-bisphosphate aldolase, class II: ASJ30_01030.
(9) From the product of step 7: D-Erythrose 4-phosphate + D-Fructose 6-phosphate <=> Sedoheptulose 7-phosphate + D-Glyceraldehyde 3-phosphate. Reaction R08575 (ASJ30_08265), as in step 7 of reaction sequence 1.
(10) From the product of step 8: Sedoheptulose 1,7-bisphosphate => Sedoheptulose 7-phosphate. Reaction R01845. No gene is listed for this step.
(11) Sedoheptulose 7-phosphate + D-Glyceraldehyde 3-phosphate <=> D-Ribose 5-phosphate + D-Xylulose 5-phosphate. Reaction R01641 (ASJ30_08260), as in step 6 of reaction sequence 1.
(12) D-Ribose 5-phosphate <=> D-Ribulose 5-phosphate. Reaction R01056 (ASJ30_10430), as in step 5 of reaction sequence 1.
(13) From the product of step 11: D-Xylulose 5-phosphate <=> D-Ribulose 5-phosphate. Reaction R01529 (ASJ30_08640), as in step 4 of reaction sequence 1.
(14) D-Ribulose 5-phosphate => D-Ribulose 1,5-bisphosphate. Reaction R01523. No gene is listed for this step.

Reaction sequence 9 (genes listed for only part of it)
(1) alpha-D-Glucose => alpha-D-Glucose 6-phosphate. ATP + alpha-D-Glucose <=> ADP + alpha-D-Glucose 6-phosphate (R01786, EC 2.7.1.2). Catalysed by glucokinase: ASJ30_06645, ASJ30_06650. Alternatively: Polyphosphate + alpha-D-Glucose <=> Polyphosphate + alpha-D-Glucose 6-phosphate (R02189, EC 2.7.1.63). Catalysed by polyphosphate glucokinase: ASJ30_09120.
(2) alpha-D-Glucose 6-phosphate <=> D-Fructose 6-phosphate. Reaction R13199 (ASJ30_08270, ASJ30_11140), as in step 9 of reaction sequence 1.
(3) D-Fructose 6-phosphate => D-Fructose 1,6-bisphosphate. Reaction R00756 or R05805. No gene is listed for this step.
(4) D-Fructose 1,6-bisphosphate <=> Glycerone phosphate + D-Glyceraldehyde 3-phosphate. Reaction R01068 (ASJ30_01030), as in step 5 of reaction sequence 8.
(5) Glycerone phosphate <=> D-Glyceraldehyde 3-phosphate. Reaction R01015 (ASJ30_08300), as in step 1 of reaction sequence 3.
(6) D-Glyceraldehyde 3-phosphate <=> 3-Phospho-D-glyceroyl phosphate. Reaction R01061 (ASJ30_08310, ASJ30_14810), as in step 2 of reaction sequence 3.
(7) 3-Phospho-D-glyceroyl phosphate <=> 3-Phospho-D-glycerate. Reaction R01512 (pgk), as in step 3 of reaction sequence 3.
(8) 3-Phospho-D-glycerate <=> 2-Phospho-D-glycerate. Reaction R01518 (ASJ30_01565, ASJ30_05405), as in step 4 of reaction sequence 3.
(9) 2-Phospho-D-glycerate <=> Phosphoenolpyruvate. Reaction R00658 (eno), as in step 5 of reaction sequence 3.
(10) Phosphoenolpyruvate => Pyruvate. Reaction R00200 (ASJ30_08545), as in step 6 of reaction sequence 3.

Reaction sequence 10 (genes listed for only part of it)
(1) Acetyl-CoA <=> Pyruvate. 2 Reduced ferredoxin + Acetyl-CoA + CO2 + 2 H+ <=> 2 Oxidized ferredoxin + Pyruvate + CoA (R01196, EC 1.2.7.11). Catalysed by 2-oxoglutarate/2-oxoacid ferredoxin oxidoreductase subunit alpha: ASJ30_02410; 2-oxoglutarate/2-oxoacid ferredoxin oxidoreductase subunit beta: ASJ30_02405.
(2) Pyruvate => Phosphoenolpyruvate. ATP + Pyruvate + H2O <=> AMP + Phosphoenolpyruvate + Orthophosphate (R00199, EC 2.7.9.2). Catalysed by pyruvate, water dikinase: ASJ30_03790, ASJ30_03795. Alternatively: ATP + Pyruvate + Orthophosphate <=> AMP + Phosphoenolpyruvate + Diphosphate (R00206, EC 2.7.9.1). Catalysed by pyruvate, orthophosphate dikinase: ASJ30_14870.
(3) Phosphoenolpyruvate => Oxaloacetate. Reaction R00345. No gene is listed for this step.
- Alternative to steps 2-3: Pyruvate => Oxaloacetate. ATP + Pyruvate + HCO3- <=> ADP + Orthophosphate + Oxaloacetate (R00344, EC 6.4.1.1). Catalysed by pyruvate carboxylase: ASJ30_09455.
(4) Oxaloacetate <=> (S)-Malate. Reaction R00342 (ASJ30_11695), as in step 10 of reaction sequence 2.
(5) (S)-Malate <=> Fumarate. Reaction R01082 (fumC), as in step 9 of reaction sequence 2.
(6) Fumarate <=> Succinate. Reaction R02164 (sdhA, ASJ30_12415, ASJ30_12425), as in step 8 of reaction sequence 2.
(7) Succinate <=> Succinyl-CoA. Reaction R00405 (ASJ30_11770, ASJ30_11775), as in step 7 of reaction sequence 2.
(8) Succinyl-CoA <=> 2-Oxoglutarate. Reaction R01197 (ASJ30_02410, ASJ30_02405), as in the alternative to steps 4-5 of reaction sequence 2.
(9) 2-Oxoglutarate <=> Isocitrate. Reaction R00267 (ASJ30_11665), as in step 3 of reaction sequence 2.
(10) Isocitrate => cis-Aconitate. Reaction R01900 (acnA), as in step 2 of reaction sequence 2.
(11) cis-Aconitate => Citrate. Reaction R01325 (acnA), as in step 2 of reaction sequence 2.
(12) Citrate => (3S)-Citryl-CoA. Reaction R01322. No gene is listed for this step.
(13) (3S)-Citryl-CoA => Oxaloacetate + Acetyl-CoA. Reaction R00354. No gene is listed for this step.

Reaction sequence 11 (genes listed for only part of it)
(1) Acetyl-CoA <=> Acetoacetyl-CoA. 2 Acetyl-CoA <=> CoA + Acetoacetyl-CoA (R00238, EC 2.3.1.16, 2.3.1.9). Catalysed by acetyl-CoA C-acetyltransferase: ASJ30_00310, ASJ30_00595, ASJ30_02615, ASJ30_04350, ASJ30_07165, ASJ30_10975, ASJ30_13520, ASJ30_13645.
(2) Acetoacetyl-CoA <=> (R)-3-Hydroxybutanoyl-CoA. Reaction R01977. No gene is listed for this step.
(3) (R)-3-Hydroxybutanoyl-CoA <=> Crotonoyl-CoA. Reaction R03027. No gene is listed for this step.
(4) Crotonoyl-CoA => (2S)-Ethylmalonyl-CoA. Reaction R09291. No gene is listed for this step.
(5) (2S)-Ethylmalonyl-CoA <=> (2R)-Ethylmalonyl-CoA (R09979, EC 5.1.99.1). Catalysed by methylmalonyl-CoA/ethylmalonyl-CoA epimerase: ASJ30_04340.
(6) (2R)-Ethylmalonyl-CoA <=> (2S)-Methylsuccinyl-CoA (R09292, EC 5.4.99.63). Catalysed by ethylmalonyl-CoA mutase: ASJ30_04295.
(7) (2S)-Methylsuccinyl-CoA => 2-Methylfumaryl-CoA. Reaction R09293. No gene is listed for this step.
(8) 2-Methylfumaryl-CoA <=> L-erythro-3-Methylmalyl-CoA. L-erythro-3-Methylmalyl-CoA <=> 2-Methylfumaryl-CoA + H2O (R05076, EC 4.2.1.148). Catalysed by 2-methylfumaryl-CoA hydratase: ASJ30_03560.
(9) L-erythro-3-Methylmalyl-CoA <=> Propanoyl-CoA + Glyoxylate. Propanoyl-CoA + Glyoxylate <=> L-erythro-3-Methylmalyl-CoA (R00934, EC 4.1.3.24). Catalysed by malyl-CoA/(S)-citramalyl-CoA lyase: ASJ30_03525.
(10) Glyoxylate <=> L-Malyl-CoA. L-Malyl-CoA <=> Acetyl-CoA + Glyoxylate (R00473, EC 4.1.3.24). Catalysed by malyl-CoA/(S)-citramalyl-CoA lyase: ASJ30_03525.
(11) L-Malyl-CoA => (S)-Malate. Reaction R10612. No gene is listed for this step.
(12) From the product of step 9: Propanoyl-CoA => (S)-Methylmalonyl-CoA. Reaction R01859 (ASJ30_11395, ASJ30_11460, ASJ30_09335, ASJ30_11320), as in step 1 of reaction sequence 6.
(13) (S)-Methylmalonyl-CoA => (R)-Methylmalonyl-CoA. Reaction R02765 (ASJ30_04340), as in step 2 of reaction sequence 6.
(14) (R)-Methylmalonyl-CoA => Succinyl-CoA. Reaction R00833 (ASJ30_02935, ASJ30_02940), as in step 3 of reaction sequence 6.

Further reactions
- Acetyl-CoA => Malonyl-CoA. ATP + Acetyl-CoA + HCO3- <=> ADP + Orthophosphate + Malonyl-CoA (R00742, EC 6.4.1.2). Catalysed by acetyl-CoA carboxylase biotin carboxyl carrier protein: ASJ30_16195; acetyl-CoA/propionyl-CoA/long-chain acyl-CoA carboxylase, biotin carboxylase, biotin carboxyl carrier protein: ASJ30_11460; acetyl-CoA/propionyl-CoA carboxylase carboxyl transferase subunit: ASJ30_09335.
- 3-Hydroxypropionyl-CoA => Propenoyl-CoA. 3-Hydroxypropionyl-CoA <=> Propenoyl-CoA + H2O (R03045, EC 4.2.1.17). Catalysed by 3-hydroxyacyl-CoA dehydrogenase / enoyl-CoA hydratase / 3-hydroxybutyryl-CoA epimerase: ASJ30_00315.
- (3S)-Citramalyl-CoA <=> Acetyl-CoA + Pyruvate (R00237, EC 4.1.3.25). Catalysed by malyl-CoA/(S)-citramalyl-CoA lyase: ASJ30_03525.
- Crotonoyl-CoA <=> (S)-3-Hydroxybutanoyl-CoA. (S)-3-Hydroxybutanoyl-CoA <=> Crotonoyl-CoA + H2O (R03026, EC 4.2.1.17). Catalysed by 3-hydroxyacyl-CoA dehydrogenase / enoyl-CoA hydratase / 3-hydroxybutyryl-CoA epimerase: ASJ30_00315.
- (S)-3-Hydroxybutanoyl-CoA <=> Acetoacetyl-CoA. (S)-3-Hydroxybutanoyl-CoA + NAD+ <=> Acetoacetyl-CoA + NADH + H+ (R01975, EC 1.1.1.35). Catalysed by 3-hydroxyacyl-CoA dehydrogenase / enoyl-CoA hydratase / 3-hydroxybutyryl-CoA epimerase: ASJ30_00315.
- Hydrogen peroxide => Oxygen. 2 Hydrogen peroxide <=> Oxygen + 2 H2O (R00009, EC 1.11.1.6). Catalysed by catalase: ASJ30_04670, ASJ30_09025.
- Glycine => L-Serine. 5,10-Methylenetetrahydrofolate + Glycine + H2O <=> Tetrahydrofolate + L-Serine (R00945, EC 2.1.2.1). Catalysed by glycine hydroxymethyltransferase: ASJ30_04210.
- (S)-Malate <=> Pyruvate. (S)-Malate + NAD+ <=> Pyruvate + CO2 + NADH + H+ (R00214, EC 1.1.1.38). Catalysed by malate dehydrogenase (oxaloacetate-decarboxylating): ASJ30_00720, ASJ30_03955.
- Acetate => Acetyl-CoA. ATP + Acetate + CoA <=> AMP + Diphosphate + Acetyl-CoA (R00235, EC 6.2.1.1). Catalysed by acetyl-CoA synthetase: ASJ30_13110.
- 10-Formyltetrahydrofolate => 5,10-Methenyltetrahydrofolate. 5,10-Methenyltetrahydrofolate + H2O <=> 10-Formyltetrahydrofolate + H+ (R01655, EC 3.5.4.9). Catalysed by methylenetetrahydrofolate dehydrogenase (NADP+) / methenyltetrahydrofolate cyclohydrolase: ASJ30_11705.
- 5,10-Methenyltetrahydrofolate => 5,10-Methylenetetrahydrofolate. 5,10-Methylenetetrahydrofolate + NADP+ <=> 5,10-Methenyltetrahydrofolate + NADPH (R01220, EC 1.5.1.5). Catalysed by methylenetetrahydrofolate dehydrogenase (NADP+) / methenyltetrahydrofolate cyclohydrolase: ASJ30_11705.
- Propanoyl-CoA => Propenoyl-CoA. Propanoyl-CoA + Oxygen <=> Propenoyl-CoA + Hydrogen peroxide (R12356, EC 1.3.3.6). Catalysed by acyl-CoA oxidase: ASJ30_07145.
- 3-Oxopropanoate => Acetyl-CoA. 3-Oxopropanoate + CoA + NAD+ <=> Acetyl-CoA + CO2 + NADH + H+ (R00705, EC 1.2.1.18, 1.2.1.27). Catalysed by malonate-semialdehyde dehydrogenase (acetylating) / methylmalonate-semialdehyde dehydrogenase: ASJ30_16040.
- 3-Oxopropanoate => Acetyl-CoA. 3-Oxopropanoate + CoA + NADP+ <=> Acetyl-CoA + CO2 + NADPH + H+ (R00706, EC 1.2.1.18). Catalysed by malonate-semialdehyde dehydrogenase (acetylating) / methylmalonate-semialdehyde dehydrogenase: ASJ30_16040.
- D-Ribose 5-phosphate <=> 5-Phospho-alpha-D-ribose 1-diphosphate. ATP + D-Ribose 5-phosphate <=> AMP + 5-Phospho-alpha-D-ribose 1-diphosphate (R01049, EC 2.7.6.1). Catalysed by ribose-phosphate pyrophosphokinase: ASJ30_12290.
- 2-Oxoglutarate <=> L-Glutamate. L-Glutamate + NADP+ + H2O <=> 2-Oxoglutarate + Ammonia + NADPH + H+ (R00248, EC 1.4.1.3). Catalysed by glutamate dehydrogenase (NAD(P)+): ASJ30_15265.
- (Z)-But-2-ene-1,2,3-tricarboxylate <=> (2S,3R)-3-Hydroxybutane-1,2,3-tricarboxylate. (2S,3R)-3-Hydroxybutane-1,2,3-tricarboxylate <=> (Z)-But-2-ene-1,2,3-tricarboxylate + H2O (R04425, EC 4.2.1.99). Catalysed by aconitate hydratase A / 2-methylisocitrate dehydratase: acnA.
- Pyruvate => Acetyl-CoA. Pyruvate + CoA + NAD+ <=> Acetyl-CoA + CO2 + NADH + H+ (R00209, EC 1.2.1.104). Catalysed by pyruvate dehydrogenase E1 component: ASJ30_09290; dihydrolipoyl dehydrogenase: ASJ30_06425, ASJ30_10210.
- Butanoyl-CoA => Crotonoyl-CoA. Butanoyl-CoA + FAD <=> FADH2 + Crotonoyl-CoA (R01175, EC 1.3.3.6). Catalysed by acyl-CoA oxidase: ASJ30_07145.
- Crotonoyl-CoA => Butanoyl-CoA. Butanoyl-CoA + NADP+ <=> Crotonoyl-CoA + NADPH + H+ (R09738, EC 1.3.1.86). Catalysed by crotonyl-CoA reductase: ASJ30_04335.
- (S)-3-Hydroxybutanoyl-CoA <=> Acetoacetyl-CoA. (S)-3-Hydroxybutanoyl-CoA + NADP+ <=> Acetoacetyl-CoA + NADPH + H+ (R01976, EC 1.1.1.157). Catalysed by 3-hydroxybutyryl-CoA dehydrogenase: ASJ30_04315, ASJ30_11265.
- 2-Oxoglutarate => Succinyl-CoA. 2-Oxoglutarate + CoA + NAD+ <=> Succinyl-CoA + CO2 + NADH + H+ (R08549, EC 1.2.1.105). Catalysed by dihydrolipoyl dehydrogenase: ASJ30_06425, ASJ30_10210; multifunctional 2-oxoglutarate metabolism enzyme: kgd.
- alpha-D-Glucose 6-phosphate <=> beta-D-Fructose 6-phosphate (R02740, EC 5.3.1.9). Catalysed by glucose-6-phosphate isomerase: ASJ30_08270; glucose/mannose-6-phosphate isomerase: ASJ30_11140.
- L-Serine => Ammonia + Pyruvate. L-Serine <=> Pyruvate + Ammonia (R00220, EC 4.3.1.17, 4.3.1.19). Catalysed by L-serine dehydratase: ASJ30_05695; threonine dehydratase: ASJ30_14265, ASJ30_15310.
- Formate => CO2. Formate + NAD+ <=> H+ + CO2 + NADH (R00519, EC 1.17.1.9). Catalysed by formate dehydrogenase major subunit: ASJ30_15105, ASJ30_15110; formate dehydrogenase iron-sulfur subunit: ASJ30_15115.
- D-Gluconic acid => 6-Phospho-D-gluconate. ATP + D-Gluconic acid <=> ADP + 6-Phospho-D-gluconate (R01737, EC 2.7.1.12). Catalysed by gluconokinase: ASJ30_00975.
- Formaldehyde => Formate. Formaldehyde + NAD+ + H2O <=> Formate + NADH + H+ (R00604, EC 1.2.1.46). Catalysed by glutathione-independent formaldehyde dehydrogenase: ASJ30_15550.

Name of this pathway: Carbon metabolism - Janibacter indicus
KEGG pathway jte01200
Class: Pathway map

Carbon metabolism is the most basic aspect of life. This map presents an overall view of central carbon metabolism, where the number of carbons is shown for each compound denoted by a circle, excluding a cofactor (CoA, CoM, THF, or THMPT) that is replaced by an asterisk. The map contains carbon utilization pathways of glycolysis (map00010), pentose phosphate pathway (map00030), and citrate cycle (map00020), and six known carbon fixation pathways (map00710 and map00720) as well as some pathways of methane metabolism (map00680). The six carbon fixation pathways are: (1) reductive pentose phosphate cycle (Calvin cycle) in plants and cyanobacteria that perform oxygenic photosynthesis, (2) reductive citrate cycle in photosynthetic green sulfur bacteria and some chemolithoautotrophs, (3) 3-hydroxypropionate bi-cycle in photosynthetic green nonsulfur bacteria, two variants of 4-hydroxybutyrate pathways in Crenarchaeota called (4) hydroxypropionate-hydroxybutyrate cycle and (5) dicarboxylate-hydroxybutyrate cycle, and (6) reductive acetyl-CoA pathway in methanogenic bacteria.

Modules complete in this genome
- Serine biosynthesis, glycerate-3P => serine (M00020)
- Cysteine biosynthesis, serine => cysteine (M00021)
- Citrate cycle, first carbon oxidation, oxaloacetate => 2-oxoglutarate (M00010)
- Citrate cycle, second carbon oxidation, 2-oxoglutarate => oxaloacetate (M00011)
- Glycolysis, core module involving three-carbon compounds (M00002)
- Pentose phosphate pathway (Pentose phosphate cycle) (M00004)
- PRPP biosynthesis, ribose-5P => PRPP (M00005)
- Pentose phosphate pathway, oxidative phase, glucose-6P => ribulose-5P (M00006)
- Pentose phosphate pathway, non-oxidative phase, fructose-6P => ribose-5P (M00007)
- Citrate cycle (TCA cycle, Krebs cycle) (M00009)
- Propanoyl-CoA metabolism, propanoyl-CoA => succinyl-CoA (M00741)
- Glycine cleavage system (M00621)
